Vitamin B6 metabolism in Thermanaerovibrio acidaminovorans (strain ATCC 49978 / DSM 6589 / Su883)
Subsystem of Path2Models BMID000000141384, a genome-scale metabolic model of Thermanaerovibrio acidaminovorans (strain ATCC 49978 / DSM 6589 / Su883). It holds 2 reactions and 3 genes.
The model assigns no subsystems; reactions are grouped by the KEGG pathway of their KEGG reaction, so a group may be only a fragment of its pathway. Arrows are two-way because the pipeline did not curate directions.

- H(+) + pyridoxal 5'-phosphate + 3 H2O + L-glutamate + phosphate ⇌ D-ribulose 5-phosphate(2-) + L-glutamine zwitterion + D-glyceraldehyde 3-phosphate in the intracellular. Pyridoxal 5-phosphate synthase (EC 4.3.3.6), encoded by Taci_0565 or Taci_0566. KEGG R07456.
- H2O + 4-(phosphonooxy)-L-threonine ⇌ 4-hydroxy-L-threonine + phosphate in the intracellular. O-Phospho-4-hydroxy-L-threonine phospho-lyase (adding water) (EC 4.2.3.1), encoded by Taci_1241. KEGG R05086.